Reactions with no subsystem in Limosilactobacillus frumenti (part 1 of 2)
Subsystem of Limosilactobacillus_frumenti_MAG_01_testmultiplegenomes (TheMEMOLab/SalmonMicrobialGenomeAtlas_SMGA), a genome-scale metabolic model of Limosilactobacillus frumenti. It holds 219 reactions and 166 genes.

- H+ + NADH + Hydrogen peroxide → 2 H2O + NAD+ in the cytosol. NADH hydrogen peroxide oxidoreductase (EC 1.11.1.1), encoded by Limosilactobacillus_frumenti_MAG_01__testmultiplegenomes.RAST.CDS.10 or Limosilactobacillus_frumenti_MAG_01__testmultiplegenomes.RAST.CDS.9.
- ATP + H+ + Diphosphate ⇌ ADP + Inorganic triphosphate in the cytosol. polyphosphate kinase (EC 2.7.4.1), encoded by Limosilactobacillus_frumenti_MAG_01__testmultiplegenomes.RAST.CDS.954.
- AMP + Inorganic triphosphate ⇌ ADP + Diphosphate in the cytosol. adenylate kinase Inorganic triphosphate, encoded by Limosilactobacillus_frumenti_MAG_01__testmultiplegenomes.RAST.CDS.1286.
- H2O + Adenosine 3',5'-bisphosphate → Phosphate + AMP in the cytosol. Adenosine 3 5 bisphosphate 3 phosphohydrolase (EC 3.1.3.7), encoded by unknown gene.
- ATP + D-Fructose → H+ + ADP + D-Fructose 6-phosphate in the cytosol. ATP D fructose 6 phosphotransferase (EC 2.7.1.1, 2.7.1.4), encoded by Limosilactobacillus_frumenti_MAG_01__testmultiplegenomes.RAST.CDS.377.
- D-Glucose 6-phosphate ⇌ D-Fructose 6-phosphate in the cytosol. D glucose 6 phosphate aldose ketose isomerase (EC 5.3.1.9), encoded by Limosilactobacillus_frumenti_MAG_01__testmultiplegenomes.RAST.CDS.107 or Limosilactobacillus_frumenti_MAG_01__testmultiplegenomes.RAST.CDS.1251 or Limosilactobacillus_frumenti_MAG_01__testmultiplegenomes.RAST.CDS.376 or Limosilactobacillus_frumenti_MAG_01__testmultiplegenomes.RAST.CDS.443 or Limosilactobacillus_frumenti_MAG_01__testmultiplegenomes.RAST.CDS.106.
- D-Mannose 6-phosphate ⇌ D-Fructose 6-phosphate in the cytosol. D mannose 6 phosphate aldose ketose isomerase (EC 5.3.1.8), encoded by Limosilactobacillus_frumenti_MAG_01__testmultiplegenomes.RAST.CDS.172.
- H2O + Lactose ⇌ D-Glucose + D-Galactose in the cytosol. Lactose galactohydrolase (EC 3.2.1.108, 3.2.1.23), encoded by Limosilactobacillus_frumenti_MAG_01__testmultiplegenomes.RAST.CDS.398 or Limosilactobacillus_frumenti_MAG_01__testmultiplegenomes.RAST.CDS.399.
- Acetyl-CoA + Maltose → CoA + Acetyl-maltose in the cytosol. Acetyl CoA maltose O acetyltransferase (EC 2.3.1.79), encoded by Limosilactobacillus_frumenti_MAG_01__testmultiplegenomes.RAST.CDS.1206 or Limosilactobacillus_frumenti_MAG_01__testmultiplegenomes.RAST.CDS.1314 or Limosilactobacillus_frumenti_MAG_01__testmultiplegenomes.RAST.CDS.515.
- NAD+ + Dihydrolipoamide ⇌ H+ + NADH + Lipoamide in the cytosol. Dihydrolipoamide NAD plus oxidoreductase (EC 1.8.1.4), encoded by Limosilactobacillus_frumenti_MAG_01__testmultiplegenomes.RAST.CDS.1427.
- NAD+ + 3-Hydroxy-2-methylpropanoate ⇌ H+ + NADH + 2-Methyl-3-oxopropanoate in the cytosol. 3 Hydroxy 2 methylpropanoate NAD plus oxidoreductase (EC 1.1.1.31), encoded by Limosilactobacillus_frumenti_MAG_01__testmultiplegenomes.RAST.CDS.736 or Limosilactobacillus_frumenti_MAG_01__testmultiplegenomes.RAST.CDS.735 or Limosilactobacillus_frumenti_MAG_01__testmultiplegenomes.RAST.CDS.328.
- O-Succinylbenzoyl-CoA → CoA + 1,4-Dihydroxy-2-naphthoate in the cytosol. O Succinylbenzoyl CoA 1 4 dihydroxy 2 naphthoate lyase (EC 4.1.3.36), encoded by unknown gene.
- ATP + H2O + Selenomethionine → H+ + Phosphate + Diphosphate + Se-Adenosylselenomethionine in the cytosol. ATP L selenomethione S adenosyltransferase (EC 2.5.1.6), encoded by Limosilactobacillus_frumenti_MAG_01__testmultiplegenomes.RAST.CDS.1001.
- NADP+ + gdprmn ⇌ H+ + NADPH + gdpormn in the cytosol. dTDP 6 deoxy L mannose NADP plus 4 oxidoreductase (EC 1.1.1.133), encoded by Limosilactobacillus_frumenti_MAG_01__testmultiplegenomes.RAST.CDS.1393.
- ATP + Ammonium + Undecaprenyl-diphospho-N-acetylmuramoyl-(N-acetylglucosamine)-L-alanyl-D-glutamyl-L-lysyl-D-alanyl-D-alanine → H+ + ADP + Phosphate + Undecaprenyl-diphospho-N-acetylmuramoyl-(N-acetylglucosamine)-L-alanyl-D-glutaminyl-L-lysyl-D-alanyl-D-alanine in the cytosol. Undecaprenyl diphospho N acetylmuramoyl N acetylglucosamine (EC 6.3.1.2), encoded by Limosilactobacillus_frumenti_MAG_01__testmultiplegenomes.RAST.CDS.673.
- ATP + Ammonium + Undecaprenyl-diphospho-N-acetylmuramoyl-(N-acetylglucosamine)-L-ala-D-glu-meso-2,6-diaminopimeloyl-D-ala-D-ala → H+ + ADP + Phosphate + Undecaprenyl-diphospho-N-acetylmuramoyl-(N-acetylglucosamine)-L-alanyl-D-glutaminyl-meso-2,6-diaminopimeloyl-D-alanyl-D-alanine in the cytosol. Undecaprenyl diphospho N acetylmuramoyl N acetylglucosamine (EC 6.3.1.2), encoded by Limosilactobacillus_frumenti_MAG_01__testmultiplegenomes.RAST.CDS.673.
- H2O + 5-Hydroxyisourate → H+ + CO2 + alltn_R in the cytosol. R06063, encoded by unknown gene.
- H2O + 5-Hydroxyisourate → H+ + CO2 + Allantoin in the cytosol. R06064, encoded by unknown gene.
- H+ + 2-Oxoglutarate + Isochorismate → Pyruvate + CO2 + 2-Succinyl-6-hydroxy-2,4-cyclohexadiene-1-carboxylate in the cytosol. menaquinone biosynthesis protein related (EC 2.5.1.64, 4.1.1.71, 4.1.3.-), encoded by unknown gene.
- Pyruvate + CTP → H+ + Phosphoenolpyruvate + CDP in the cytosol. CTP pyruvate 2 O phosphotransferase (EC 2.7.1.40), encoded by Limosilactobacillus_frumenti_MAG_01__testmultiplegenomes.RAST.CDS.146.
- Pyruvate + UTP → H+ + UDP + Phosphoenolpyruvate in the cytosol. UTP pyruvate 2 O phosphotransferase (EC 2.7.1.40), encoded by Limosilactobacillus_frumenti_MAG_01__testmultiplegenomes.RAST.CDS.146.
- Pyruvate + D Arabinose → 3-Deoxy-D-manno-2-octulosonate in the cytosol. 3 deoxy D manno octulosonate D arabinose lyase pyruvate forming (EC 4.1.2.23), encoded by unknown gene.
- 4-methyl-3-hydroxy-hexanoyl-ACP ⇌ H2O + 4mthex2eACP in the cytosol. 4 methyl 3 hydroxy hexanoyl ACP hydro lyase (EC 4.2.1.0), encoded by Limosilactobacillus_frumenti_MAG_01__testmultiplegenomes.RAST.CDS.500 or Limosilactobacillus_frumenti_MAG_01__testmultiplegenomes.RAST.CDS.508.
- H+ + NADH + 4mthex2eACP → NAD+ + 4mhexACP in the cytosol. 4 methyl trans hex 2 enoyl ACP NAD plus oxidoreductase A specific (EC 1.3.1.0), encoded by Limosilactobacillus_frumenti_MAG_01__testmultiplegenomes.RAST.CDS.496.
- 10m3hddcaACP ⇌ H2O + 10mtddec2eACP in the cytosol. 10 methyl 3 hydroxy dodecanoyl ACP hydro lyase (EC 4.2.1.0), encoded by Limosilactobacillus_frumenti_MAG_01__testmultiplegenomes.RAST.CDS.500 or Limosilactobacillus_frumenti_MAG_01__testmultiplegenomes.RAST.CDS.508.
- H+ + NADH + 10mtddec2eACP → NAD+ + 10mddcaACP in the cytosol. 10 methyl trans dodec 2 enoyl ACP NAD plus oxidoreductase A specific (EC 1.3.1.0), encoded by Limosilactobacillus_frumenti_MAG_01__testmultiplegenomes.RAST.CDS.496.
- 14m3hpalmACP ⇌ H2O + 14mtpalm2eACP in the cytosol. 14 methyl 3 hydroxy hexa decanoyl ACP hydro lyase (EC 4.2.1.0), encoded by Limosilactobacillus_frumenti_MAG_01__testmultiplegenomes.RAST.CDS.500 or Limosilactobacillus_frumenti_MAG_01__testmultiplegenomes.RAST.CDS.508.
- H+ + NADH + 14mtpalm2eACP → NAD+ + 14mpalmACP in the cytosol. 14 methyl trans hexa dec 2 enoyl ACP NAD plus oxidoreductase A specific (EC 1.3.1.0), encoded by Limosilactobacillus_frumenti_MAG_01__testmultiplegenomes.RAST.CDS.496.
- 5m3hhexACP ⇌ H2O + 5mthex2eACP in the cytosol. 5 methyl 3 hydroxy hexanoyl ACP hydro lyase (EC 4.2.1.0), encoded by Limosilactobacillus_frumenti_MAG_01__testmultiplegenomes.RAST.CDS.508 or Limosilactobacillus_frumenti_MAG_01__testmultiplegenomes.RAST.CDS.500.
- H+ + NADH + 5mthex2eACP → NAD+ + 5mhexACP in the cytosol. 5 methyl trans hex 2 enoyl ACP NAD plus oxidoreductase A specific (EC 1.3.1.0), encoded by Limosilactobacillus_frumenti_MAG_01__testmultiplegenomes.RAST.CDS.496.
- 7m3hocACP ⇌ H2O + 7mtoct2eACP in the cytosol. 7 methyl 3 hydroxy octanoyl ACP hydro lyase (EC 4.2.1.0), encoded by Limosilactobacillus_frumenti_MAG_01__testmultiplegenomes.RAST.CDS.500 or Limosilactobacillus_frumenti_MAG_01__testmultiplegenomes.RAST.CDS.508.
- H+ + NADH + 7mtoct2eACP → NAD+ + 7mocACP in the cytosol. 7 methyl trans oct 2 enoyl ACP NAD plus oxidoreductase A specific (EC 1.3.1.0), encoded by Limosilactobacillus_frumenti_MAG_01__testmultiplegenomes.RAST.CDS.496.
- 11m3hddcaACP ⇌ H2O + 11mtddec2eACP in the cytosol. 11 methyl 3 hydroxy dodecanoyl ACP hydro lyase (EC 4.2.1.0), encoded by Limosilactobacillus_frumenti_MAG_01__testmultiplegenomes.RAST.CDS.500 or Limosilactobacillus_frumenti_MAG_01__testmultiplegenomes.RAST.CDS.508.
- H+ + NADH + 11mtddec2eACP → NAD+ + 11mddcaACP in the cytosol. 11 methyl trans dodec 2 enoyl ACP NAD plus oxidoreductase A specific (EC 1.3.1.0), encoded by Limosilactobacillus_frumenti_MAG_01__testmultiplegenomes.RAST.CDS.496.
- 15m3hpalmACP ⇌ H2O + 15mtpalm2eACP in the cytosol. 15 methyl 3 hydroxy hexa decanoyl ACP hydro lyase (EC 4.2.1.0), encoded by Limosilactobacillus_frumenti_MAG_01__testmultiplegenomes.RAST.CDS.500 or Limosilactobacillus_frumenti_MAG_01__testmultiplegenomes.RAST.CDS.508.
- H+ + NADH + 15mtpalm2eACP → NAD+ + 15mpalmACP in the cytosol. 15 methyl trans hexa dec 2 enoyl ACP NAD plus oxidoreductase A specific (EC 1.3.1.0), encoded by Limosilactobacillus_frumenti_MAG_01__testmultiplegenomes.RAST.CDS.496.
- H+ + NADH + 6mtoct2eACP → NAD+ + 6mocACP in the cytosol. 6 methyl trans oct 2 enoyl ACP NAD plus oxidoreductase A specific (EC 1.3.1.0), encoded by Limosilactobacillus_frumenti_MAG_01__testmultiplegenomes.RAST.CDS.496.
- H+ + NADH + 8mtdec2eACP → NAD+ + 8mdcaACP in the cytosol. 8 methyl trans dec 2 enoyl ACP NAD plus oxidoreductase A specific (EC 1.3.1.0), encoded by Limosilactobacillus_frumenti_MAG_01__testmultiplegenomes.RAST.CDS.496.
- H+ + NADH + 12mtmrs2eACP → NAD+ + 12mmyrsACP in the cytosol. 12 methyl trans tetra dec 2 enoyl ACP NAD plus oxidoreductase A specific (EC 1.3.1.0), encoded by Limosilactobacillus_frumenti_MAG_01__testmultiplegenomes.RAST.CDS.496.
- H+ + NADH + 9mtdec2eACP → NAD+ + 9mdcaACP in the cytosol. 9 methyl trans dec 2 enoyl ACP NAD plus oxidoreductase A specific (EC 1.3.1.0), encoded by Limosilactobacillus_frumenti_MAG_01__testmultiplegenomes.RAST.CDS.496.
- H+ + NADH + 13mtmrs2eACP → NAD+ + 13mmyrsACP in the cytosol. 13 methyl trans tetra dec 2 enoyl ACP NAD plus oxidoreductase A specific (EC 1.3.1.0), encoded by Limosilactobacillus_frumenti_MAG_01__testmultiplegenomes.RAST.CDS.496.
- H+ + NADH + 4mtpent2eACP → NAD+ + 4mpentACP in the cytosol. 4 methyl trans pent 2 enoyl ACP NAD plus oxidoreductase A specific (EC 1.3.1.0), encoded by Limosilactobacillus_frumenti_MAG_01__testmultiplegenomes.RAST.CDS.496.
- H+ + NADH + 6mthept2eACP → NAD+ + 6mheptACP in the cytosol. 6 methyl trans hept 2 enoyl ACP NAD plus oxidoreductase A specific (EC 1.3.1.0), encoded by Limosilactobacillus_frumenti_MAG_01__testmultiplegenomes.RAST.CDS.496.
- H+ + NADH + 8mtnon2eACP → NAD+ + 8mnonACP in the cytosol. 8 methyl trans non 2 enoyl ACP NAD plus oxidoreductase A specific (EC 1.3.1.0), encoded by Limosilactobacillus_frumenti_MAG_01__testmultiplegenomes.RAST.CDS.496.
- H+ + NADH + 10mtundec2eACP → NAD+ + 10mundecACP in the cytosol. 10 methyl trans undec 2 enoyl ACP NAD plus oxidoreductase A specific (EC 1.3.1.0), encoded by Limosilactobacillus_frumenti_MAG_01__testmultiplegenomes.RAST.CDS.496.
- H+ + NADH + 12mttritec2eACP → NAD+ + 12mtridecACP in the cytosol. 12 methyl trans tridec 2 enoyl ACP NAD plus oxidoreductase A specific (EC 1.3.1.0), encoded by Limosilactobacillus_frumenti_MAG_01__testmultiplegenomes.RAST.CDS.496.
- H+ + NADH + 14mtpentdec2eACP → NAD+ + 14mpentdecACP in the cytosol. 14 methyl trans pentadec 2 enoyl ACP NAD plus oxidoreductase A specific (EC 1.3.1.0), encoded by Limosilactobacillus_frumenti_MAG_01__testmultiplegenomes.RAST.CDS.496.
- CoA + Myristoyl-ACP (n-C14:0ACP) ⇌ Tetradecanoyl-CoA (n-C14:0CoA) + ACP in the cytosol. Acyl carrier protein acetyltransferase, encoded by Limosilactobacillus_frumenti_MAG_01__testmultiplegenomes.RAST.CDS.504.
- H+ + CoA + Octadecanoyl-ACP (n-C18:0ACP) ⇌ ACP + Stearoyl-CoA (n-C18:0CoA) in the cytosol. stearyl ACP acyl carrier protein transferase (EC 2.3.1.3), encoded by Limosilactobacillus_frumenti_MAG_01__testmultiplegenomes.RAST.CDS.504 or Limosilactobacillus_frumenti_MAG_01__testmultiplegenomes.RAST.CDS.31.
- ATP + ACP + Tetradecenoate (n-C14:1) → 2 H+ + Diphosphate + AMP + Cis-tetradec-7-enoyl-[acyl-carrier protein] (n-C14:1) in the cytosol. acyl acyl carrier protein synthetase n C14 1 (EC 6.2.1.20), encoded by Limosilactobacillus_frumenti_MAG_01__testmultiplegenomes.RAST.CDS.505 or Limosilactobacillus_frumenti_MAG_01__testmultiplegenomes.RAST.CDS.901.
- 2 H+ + Glycerol 3-phosphate + Cis-tetradec-7-enoyl-[acyl-carrier protein] (n-C14:1) → ACP + 1-tetradec-7-enoyl-sn-glycerol 3-phosphate in the cytosol. glycerol 3 phosphate acyltransferase C14 1 (EC 2.3.1.15), encoded by Limosilactobacillus_frumenti_MAG_01__testmultiplegenomes.RAST.CDS.901 or Limosilactobacillus_frumenti_MAG_01__testmultiplegenomes.RAST.CDS.505.
- H2O + 1-tetradec-7-enoyl-sn-glycerol 3-phosphate → 2 H+ + Glycerol 3-phosphate + Tetradecenoate (n-C14:1) in the cytosol. Lysophospholipase L1 2 acylglycerophosphotidate n C14 1 periplasm (EC 3.1.1.5), encoded by (Limosilactobacillus_frumenti_MAG_01__testmultiplegenomes.RAST.CDS.1256 or Limosilactobacillus_frumenti_MAG_01__testmultiplegenomes.RAST.CDS.634) or Limosilactobacillus_frumenti_MAG_01__testmultiplegenomes.RAST.CDS.538.
- Glycerol 3-phosphate + Dodecanoyl-ACP (n-C12:0ACP) → ACP + 1-dodecanoyl-sn-glycerol 3-phosphate in the cytosol. glycerol 3 phosphate acyltransferase C12 0 (EC 2.3.1.15), encoded by Limosilactobacillus_frumenti_MAG_01__testmultiplegenomes.RAST.CDS.505 or Limosilactobacillus_frumenti_MAG_01__testmultiplegenomes.RAST.CDS.901.
- H2O + 1-dodecanoyl-sn-glycerol 3-phosphate ⇌ H+ + Glycerol 3-phosphate + Dodecanoate (n-C12:0) in the cytosol. Lysophospholipase L1 2 acylglycerophosphotidate n C12 0 periplasm (EC 3.1.1.5), encoded by (Limosilactobacillus_frumenti_MAG_01__testmultiplegenomes.RAST.CDS.1256 or Limosilactobacillus_frumenti_MAG_01__testmultiplegenomes.RAST.CDS.634) or Limosilactobacillus_frumenti_MAG_01__testmultiplegenomes.RAST.CDS.538.
- ATP + ACP + Dodecanoate (n-C12:0) → H+ + Diphosphate + AMP + Dodecanoyl-ACP (n-C12:0ACP) in the cytosol. laurate acyl carrier protein ligase (EC 6.2.1.20), encoded by Limosilactobacillus_frumenti_MAG_01__testmultiplegenomes.RAST.CDS.901 or Limosilactobacillus_frumenti_MAG_01__testmultiplegenomes.RAST.CDS.505.
- H2O + 1-Acyl-sn-glycero-3-phosphoethanolamine (n-C12:0) ⇌ H+ + Sn-Glycero-3-phosphoethanolamine + Dodecanoate (n-C12:0) in the cytosol. Lysophospholipase L1 2 acylglycerophosphoethanolamine n C12 0 periplasm (EC 3.1.1.5), encoded by (Limosilactobacillus_frumenti_MAG_01__testmultiplegenomes.RAST.CDS.1256 or Limosilactobacillus_frumenti_MAG_01__testmultiplegenomes.RAST.CDS.634) or Limosilactobacillus_frumenti_MAG_01__testmultiplegenomes.RAST.CDS.538.
- H2O + 1-Acyl-sn-glycero-3-phosphoglycerol (n-C12:0) ⇌ H+ + Dodecanoate (n-C12:0) + Glycerophosphoglycerol in the cytosol. Lysophospholipase L1 2 acylglycerophosphoglycerol n C12 0 periplasm (EC 3.1.1.5), encoded by (Limosilactobacillus_frumenti_MAG_01__testmultiplegenomes.RAST.CDS.634 or Limosilactobacillus_frumenti_MAG_01__testmultiplegenomes.RAST.CDS.1256) or Limosilactobacillus_frumenti_MAG_01__testmultiplegenomes.RAST.CDS.538.
- H2O + 2-dodecanoyl-sn-glycerol 3-phosphate ⇌ 2 H+ + Glycerol 3-phosphate + Dodecanoate (n-C12:0) in the cytosol. Lysophospholipase L2 2 acylglycerophosphotidate n C12 0 (EC 3.1.1.5), encoded by (Limosilactobacillus_frumenti_MAG_01__testmultiplegenomes.RAST.CDS.634 or Limosilactobacillus_frumenti_MAG_01__testmultiplegenomes.RAST.CDS.1256) or Limosilactobacillus_frumenti_MAG_01__testmultiplegenomes.RAST.CDS.538.
- H2O + 2-Acyl-sn-glycero-3-phosphoethanolamine (n-C12:0) ⇌ H+ + Sn-Glycero-3-phosphoethanolamine + Dodecanoate (n-C12:0) in the cytosol. Lysophospholipase L2 2 acylglycerophosphoethanolamine n C12 0 (EC 3.1.1.5), encoded by (Limosilactobacillus_frumenti_MAG_01__testmultiplegenomes.RAST.CDS.634 or Limosilactobacillus_frumenti_MAG_01__testmultiplegenomes.RAST.CDS.1256) or Limosilactobacillus_frumenti_MAG_01__testmultiplegenomes.RAST.CDS.538.
- H2O + 2-Acyl-sn-glycero-3-phosphoglycerol (n-C12:0) ⇌ H+ + Dodecanoate (n-C12:0) + Glycerophosphoglycerol in the cytosol. Lysophospholipase L2 2 acylglycerophosphoglycerol n C12 0 (EC 3.1.1.5), encoded by (Limosilactobacillus_frumenti_MAG_01__testmultiplegenomes.RAST.CDS.634 or Limosilactobacillus_frumenti_MAG_01__testmultiplegenomes.RAST.CDS.1256) or Limosilactobacillus_frumenti_MAG_01__testmultiplegenomes.RAST.CDS.538.
- H2O + Glycerophosphoglycerol → H+ + Glycerol 3-phosphate + Glycerol in the cytosol. Glycerophosphodiester phosphodiesterase (EC 3.1.4.46), encoded by Limosilactobacillus_frumenti_MAG_01__testmultiplegenomes.RAST.CDS.1076.
- 2 H+ + Glycerol 3-phosphate + Palmitoyl-ACP (n-C16:0ACP) → ACP + 1-hexadecanoyl-sn-glycerol 3-phosphate in the cytosol. glycerol 3 phosphate acyltransferase C16 0 (EC 2.3.1.15), encoded by Limosilactobacillus_frumenti_MAG_01__testmultiplegenomes.RAST.CDS.505 or Limosilactobacillus_frumenti_MAG_01__testmultiplegenomes.RAST.CDS.901.
- H2O + 1-hexadecanoyl-sn-glycerol 3-phosphate ⇌ 2 H+ + Glycerol 3-phosphate + Hexadecanoate (n-C16:0) in the cytosol. Lysophospholipase L1 2 acylglycerophosphotidate n C16 0 periplasm (EC 3.1.1.5), encoded by (Limosilactobacillus_frumenti_MAG_01__testmultiplegenomes.RAST.CDS.634 or Limosilactobacillus_frumenti_MAG_01__testmultiplegenomes.RAST.CDS.1256) or Limosilactobacillus_frumenti_MAG_01__testmultiplegenomes.RAST.CDS.538.
- H2O + Glycerophosphoserine ⇌ H+ + Glycerol 3-phosphate + L-Serine in the cytosol. Glycerophosphodiester phosphodiesterase Glycerophosphoserine (EC 3.1.4.46), encoded by Limosilactobacillus_frumenti_MAG_01__testmultiplegenomes.RAST.CDS.1076.
- H2O + 1-tetradecanoyl-sn-glycerol 3-phosphate ⇌ H+ + Glycerol 3-phosphate + Tetradecanoate (n-C14:0) in the cytosol. Lysophospholipase L1 2 acylglycerophosphotidate n C14 0 periplasm (EC 3.1.1.5), encoded by (Limosilactobacillus_frumenti_MAG_01__testmultiplegenomes.RAST.CDS.634 or Limosilactobacillus_frumenti_MAG_01__testmultiplegenomes.RAST.CDS.1256) or Limosilactobacillus_frumenti_MAG_01__testmultiplegenomes.RAST.CDS.538.
- H2O + 1-hexadec-9-enoyl-sn-glycerol 3-phosphate ⇌ 2 H+ + Glycerol 3-phosphate + Hexadecenoate (n-C16:1) in the cytosol. Lysophospholipase L1 2 acylglycerophosphotidate n C16 1 periplasm (EC 3.1.1.5), encoded by (Limosilactobacillus_frumenti_MAG_01__testmultiplegenomes.RAST.CDS.1256 or Limosilactobacillus_frumenti_MAG_01__testmultiplegenomes.RAST.CDS.634) or Limosilactobacillus_frumenti_MAG_01__testmultiplegenomes.RAST.CDS.538.
- H2O + 1-octadecanoyl-sn-glycerol 3-phosphate ⇌ H+ + Glycerol 3-phosphate + Octadecanoate (n-C18:0) in the cytosol. Lysophospholipase L1 2 acylglycerophosphotidate n C18 0 periplasm (EC 3.1.1.5), encoded by (Limosilactobacillus_frumenti_MAG_01__testmultiplegenomes.RAST.CDS.634 or Limosilactobacillus_frumenti_MAG_01__testmultiplegenomes.RAST.CDS.1256) or Limosilactobacillus_frumenti_MAG_01__testmultiplegenomes.RAST.CDS.538.
- H2O + 1-octadec-11-enoyl-sn-glycerol 3-phosphate ⇌ 2 H+ + Glycerol 3-phosphate + Octadecenoate (n-C18:1) in the cytosol. Lysophospholipase L1 2 acylglycerophosphotidate n C18 1 periplasm (EC 3.1.1.5), encoded by (Limosilactobacillus_frumenti_MAG_01__testmultiplegenomes.RAST.CDS.1256 or Limosilactobacillus_frumenti_MAG_01__testmultiplegenomes.RAST.CDS.634) or Limosilactobacillus_frumenti_MAG_01__testmultiplegenomes.RAST.CDS.538.
- H2O + 2-tetradecanoyl-sn-glycerol 3-phosphate ⇌ 2 H+ + Glycerol 3-phosphate + Tetradecanoate (n-C14:0) in the cytosol. Lysophospholipase L2 2 acylglycerophosphotidate n C14 0 (EC 3.1.1.5), encoded by (Limosilactobacillus_frumenti_MAG_01__testmultiplegenomes.RAST.CDS.634 or Limosilactobacillus_frumenti_MAG_01__testmultiplegenomes.RAST.CDS.1256) or Limosilactobacillus_frumenti_MAG_01__testmultiplegenomes.RAST.CDS.538.
- H2O + 2-hexadecanoyl-sn-glycerol 3-phosphate ⇌ 2 H+ + Glycerol 3-phosphate + Hexadecanoate (n-C16:0) in the cytosol. Lysophospholipase L2 2 acylglycerophosphotidate n C16 0 (EC 3.1.1.5), encoded by (Limosilactobacillus_frumenti_MAG_01__testmultiplegenomes.RAST.CDS.1256 or Limosilactobacillus_frumenti_MAG_01__testmultiplegenomes.RAST.CDS.634) or Limosilactobacillus_frumenti_MAG_01__testmultiplegenomes.RAST.CDS.538.
- H2O + 2-hexadec-9-enoyl-sn-glycerol 3-phosphate ⇌ 2 H+ + Glycerol 3-phosphate + Hexadecenoate (n-C16:1) in the cytosol. Lysophospholipase L2 2 acylglycerophosphotidate n C16 1 (EC 3.1.1.5), encoded by (Limosilactobacillus_frumenti_MAG_01__testmultiplegenomes.RAST.CDS.634 or Limosilactobacillus_frumenti_MAG_01__testmultiplegenomes.RAST.CDS.1256) or Limosilactobacillus_frumenti_MAG_01__testmultiplegenomes.RAST.CDS.538.
- H2O + 2-octadecanoyl-sn-glycerol 3-phosphate ⇌ 2 H+ + Glycerol 3-phosphate + Octadecanoate (n-C18:0) in the cytosol. Lysophospholipase L2 2 acylglycerophosphotidate n C18 0 (EC 3.1.1.5), encoded by (Limosilactobacillus_frumenti_MAG_01__testmultiplegenomes.RAST.CDS.1256 or Limosilactobacillus_frumenti_MAG_01__testmultiplegenomes.RAST.CDS.634) or Limosilactobacillus_frumenti_MAG_01__testmultiplegenomes.RAST.CDS.538.
- H2O + 2-octadec-11-enoyl-sn-glycerol 3-phosphate ⇌ 2 H+ + Glycerol 3-phosphate + Octadecenoate (n-C18:1) in the cytosol. Lysophospholipase L2 2 acylglycerophosphotidate n C18 1 (EC 3.1.1.5), encoded by (Limosilactobacillus_frumenti_MAG_01__testmultiplegenomes.RAST.CDS.634 or Limosilactobacillus_frumenti_MAG_01__testmultiplegenomes.RAST.CDS.1256) or Limosilactobacillus_frumenti_MAG_01__testmultiplegenomes.RAST.CDS.538.
- Glycerol 3-phosphate + CDP-1,2-didodecanoylglycerol ⇌ CMP + Phosphatidylglycerophosphate (didodecanoyl, n-C12:0) in the cytosol. Phosphatidylglycerol synthase n C12 0 (EC 2.7.8.5), encoded by Limosilactobacillus_frumenti_MAG_01__testmultiplegenomes.RAST.CDS.1382.
- Glycerol 3-phosphate + CDP-1,2-ditetradecanoylglycerol ⇌ CMP + Phosphatidylglycerophosphate (ditetradecanoyl, n-C14:0) in the cytosol. Phosphatidylglycerol synthase n C14 0 (EC 2.7.8.5), encoded by Limosilactobacillus_frumenti_MAG_01__testmultiplegenomes.RAST.CDS.1382.
- Glycerol 3-phosphate + CDP-1,2-ditetradec-7-enoylglycerol ⇌ CMP + Phosphatidylglycerophosphate (ditetradec-7-enoyl, n-C14:1) in the cytosol. Phosphatidylglycerol synthase n C14 1 (EC 2.7.8.5), encoded by Limosilactobacillus_frumenti_MAG_01__testmultiplegenomes.RAST.CDS.1382.
- Glycerol 3-phosphate + CDP-1,2-dihexadecanoylglycerol ⇌ CMP + Phosphatidylglycerophosphate (dihexadecanoyl, n-C16:0) in the cytosol. Phosphatidylglycerol synthase n C16 0 (EC 2.7.8.5), encoded by Limosilactobacillus_frumenti_MAG_01__testmultiplegenomes.RAST.CDS.1382.
- Glycerol 3-phosphate + CDP-1,2-dihexadec-9-enoylglycerol ⇌ CMP + Phosphatidylglycerophosphate (dihexadec-9-enoyl, n-C16:1) in the cytosol. Phosphatidylglycerol synthase n C16 1 (EC 2.7.8.5), encoded by Limosilactobacillus_frumenti_MAG_01__testmultiplegenomes.RAST.CDS.1382.
- Glycerol 3-phosphate + CDP-1,2-dioctadecanoylglycerol ⇌ CMP + Phosphatidylglycerophosphate (dioctadecanoyl, n-C18:0) in the cytosol. Phosphatidylglycerol synthase n C18 0 (EC 2.7.8.5), encoded by Limosilactobacillus_frumenti_MAG_01__testmultiplegenomes.RAST.CDS.1382.
- H2O + Phosphatidylglycerophosphate (dioctadecanoyl, n-C18:0) → H+ + Phosphate + Phosphatidylglycerol (dioctadecanoyl, n-C18:0) in the cytosol. phosphatidylglycerol phosphate phosphatase periplasm n C18 0 (EC 3.1.3.27), encoded by unknown gene.
- 2 Phosphatidylglycerol (dioctadecanoyl, n-C18:0) → Glycerol + Cardiolipin (tetraoctadecanoyl, n-C18:0) in the cytosol. stearoyl cardiolipin synthase, encoded by unknown gene.
- 40.1102 ATP + 35.5403 H2O + 0.00280616 Thiamine diphosphate + 0.00280616 NAD+ + 0.00280616 Fe2+ + 0.00280616 Iron (Fe3+) + 0.219088 L-Glutamate + 0.219088 L-Glutamine + 0.00280616 NADP+ + 0.00280616 CoA + 0.0908319 UTP + 0.00280616 FMN + 0.00280616 FAD + 0.00280616 Pyridoxal 5'-phosphate + 0.127801 L-Methionine + 0.00280616 S-Adenosyl-L-methionine + 0.135407 GTP + 0.200831 L-Aspartate + 0.427934 L-Alanine + 0.00280616 UDP-N-acetyl-D-glucosamine + 0.200831 L-Asparagine + 0.00280616 Reduced glutathione + 0.00280616 Riboflavin + 0.246697 L-Arginine + 0.0841036 CTP + 0.184355 L-Proline + 0.154519 L-Phenylalanine + 0.120677 L-Tyrosine + 0.0761465 L-Cysteine + 0.50987 Glycine + 0.00280616 5,6,7,8-Tetrahydrofolate + 0.00280616 10-Formyltetrahydrofolate + 0.179456 L-Serine + 0.0182969 DATP + 0.00280616 5-Methyltetrahydrofolate + 0.0137467 DGTP + 0.0182969 DTTP + 0.0137467 DCTP + 0.285438 L-Lysine + 0.00280616 Siroheme + 0.00280616 Adenosylcobalamin + 0.0250106 Undecaprenyl diphosphate + 0.00280616 Protoheme + 0.00280616 Zinc + 0.375389 L-Leucine + 0.00280616 Putrescine + 0.352233 L-Valine + 0.00280616 Spermidine + 0.241799 L-Isoleucine + 0.00280616 Potassium + 0.0792636 L-Histidine + 0.211073 L-Threonine + 0.00280616 ACP + 0.00280616 Calcium + 0.00280616 Copper + 0.00280616 Magnesium + 0.00280616 Manganese + 0.00280616 Sulfate + 0.0472019 L-Tryptophan + 0.00280616 Chloride + 0.00280616 Co2+ + 0.00280616 Menaquinone 8 + 0.0250106 Core oligosaccharide lipid A + 0.00280616 Ubiquinone-8 + 0.00280616 2-Demethylmenaquinone 8 + 0.0311453 Phosphatidylglycerol (dioctadecanoyl, n-C18:0) + 0.0311453 Phosphatidylethanolamine (dioctadecanoyl, n-C18:0) + 0.00280616 Biotin + 0.0250106 PGP + 0.0311453 Cardiolipin (tetraoctadecanoyl, n-C18:0) + proteinsynth + dnarep + rnatrans → 40 H+ + 40 ADP + 39.9972 Phosphate + Biomass: total + 0.484605 Diphosphate + 0.00280616 5,6-Dimethylbenzimidazole + 0.00280616 Cobinamide + 0.00280616 Apoprotein + 0.0250106 PGPm1 in the cytosol. GramNegativeBiomass auto biomass, no gene assigned.
- Undecaprenyl-diphospho-N-acetylmuramoyl-(N-acetylglucosamine)-L-ala-D-glu-meso-2,6-diaminopimeloyl-D-ala-D-ala + PGPm1 ⇌ Undecaprenyl diphosphate + PGP in the cytosol. Peptidoglycan subunit synthesis, encoded by Limosilactobacillus_frumenti_MAG_01__testmultiplegenomes.RAST.CDS.992.
- Glycerol 3-phosphate + CDP-1,2-dioctadec-11-enoylglycerol ⇌ CMP + Phosphatidylglycerophosphate (dioctadec-11-enoyl, n-C18:1) in the cytosol. Phosphatidylglycerol synthase n C18 1 (EC 2.7.8.5), encoded by Limosilactobacillus_frumenti_MAG_01__testmultiplegenomes.RAST.CDS.1382.
- Glycerol 3-phosphate + cdpdihpdecg ⇌ CMP + pgpi17 in the cytosol. isoheptadecanoyl CDPdiacylglycerol sn glycerol 3 phosphate 3 phosphatidyltransferase (EC 2.7.8.5), encoded by Limosilactobacillus_frumenti_MAG_01__testmultiplegenomes.RAST.CDS.1382.
- Glycerol 3-phosphate + cdpdaihpdecg ⇌ CMP + pgpai17 in the cytosol. anteisoheptadecanoyl CDPdiacylglycerol sn glycerol 3 phosphate 3 phosphatidyltransferase (EC 2.7.8.5), encoded by Limosilactobacillus_frumenti_MAG_01__testmultiplegenomes.RAST.CDS.1382.
- Glycerol 3-phosphate + cdpditdecg ⇌ CMP + pgpi14 in the cytosol. isotetradecanoyl CDPdiacylglycerol sn glycerol 3 phosphate 3 phosphatidyltransferase (EC 2.7.8.5), encoded by Limosilactobacillus_frumenti_MAG_01__testmultiplegenomes.RAST.CDS.1382.
- Glycerol 3-phosphate + cdpdipdecg ⇌ CMP + pgpi15 in the cytosol. isopentadecanoyl CDPdiacylglycerol sn glycerol 3 phosphate 3 phosphatidyltransferase (EC 2.7.8.5), encoded by Limosilactobacillus_frumenti_MAG_01__testmultiplegenomes.RAST.CDS.1382.
- Glycerol 3-phosphate + cdpdaipdecg ⇌ CMP + pgpai15 in the cytosol. anteisopentadecanoyl CDPdiacylglycerol sn glycerol 3 phosphate 3 phosphatidyltransferase (EC 2.7.8.5), encoded by Limosilactobacillus_frumenti_MAG_01__testmultiplegenomes.RAST.CDS.1382.
- Glycerol 3-phosphate + cdpdihdecg ⇌ CMP + pgpi16 in the cytosol. isohexadecanoyl CDPdiacylglycerol sn glycerol 3 phosphate 3 phosphatidyltransferase (EC 2.7.8.5), encoded by Limosilactobacillus_frumenti_MAG_01__testmultiplegenomes.RAST.CDS.1382.
- H2O + 1-Acyl-sn-glycero-3-phosphoglycerol (n-C18:1) ⇌ H+ + Glycerophosphoglycerol + Octadecenoate (n-C18:1) in the cytosol. Lysophospholipase L1 2 acylglycerophosphoglycerol n C18 1 periplasm (EC 3.1.1.5), encoded by (Limosilactobacillus_frumenti_MAG_01__testmultiplegenomes.RAST.CDS.634 or Limosilactobacillus_frumenti_MAG_01__testmultiplegenomes.RAST.CDS.1256) or Limosilactobacillus_frumenti_MAG_01__testmultiplegenomes.RAST.CDS.538.
- H2O + 1-Acyl-sn-glycero-3-phosphoglycerol (n-C14:0) ⇌ H+ + Tetradecanoate (n-C14:0) + Glycerophosphoglycerol in the cytosol. Lysophospholipase L1 2 acylglycerophosphoglycerol n C14 0 periplasm (EC 3.1.1.5), encoded by (Limosilactobacillus_frumenti_MAG_01__testmultiplegenomes.RAST.CDS.634 or Limosilactobacillus_frumenti_MAG_01__testmultiplegenomes.RAST.CDS.1256) or Limosilactobacillus_frumenti_MAG_01__testmultiplegenomes.RAST.CDS.538.
- H2O + 1-Acyl-sn-glycero-3-phosphoglycerol (n-C14:1) ⇌ H+ + Tetradecenoate (n-C14:1) + Glycerophosphoglycerol in the cytosol. Lysophospholipase L1 2 acylglycerophosphoglycerol n C14 1 periplasm (EC 3.1.1.5), encoded by (Limosilactobacillus_frumenti_MAG_01__testmultiplegenomes.RAST.CDS.1256 or Limosilactobacillus_frumenti_MAG_01__testmultiplegenomes.RAST.CDS.634) or Limosilactobacillus_frumenti_MAG_01__testmultiplegenomes.RAST.CDS.538.
- H2O + 1-Acyl-sn-glycero-3-phosphoglycerol (n-C16:0) ⇌ H+ + Hexadecanoate (n-C16:0) + Glycerophosphoglycerol in the cytosol. Lysophospholipase L1 2 acylglycerophosphoglycerol n C16 0 periplasm (EC 3.1.1.5), encoded by (Limosilactobacillus_frumenti_MAG_01__testmultiplegenomes.RAST.CDS.634 or Limosilactobacillus_frumenti_MAG_01__testmultiplegenomes.RAST.CDS.1256) or Limosilactobacillus_frumenti_MAG_01__testmultiplegenomes.RAST.CDS.538.
- H2O + 1-Acyl-sn-glycero-3-phosphoglycerol (n-C16:1) ⇌ H+ + Hexadecenoate (n-C16:1) + Glycerophosphoglycerol in the cytosol. Lysophospholipase L1 2 acylglycerophosphoglycerol n C16 1 periplasm (EC 3.1.1.5), encoded by (Limosilactobacillus_frumenti_MAG_01__testmultiplegenomes.RAST.CDS.1256 or Limosilactobacillus_frumenti_MAG_01__testmultiplegenomes.RAST.CDS.634) or Limosilactobacillus_frumenti_MAG_01__testmultiplegenomes.RAST.CDS.538.
- H2O + 1-Acyl-sn-glycero-3-phosphoglycerol (n-C18:0) ⇌ H+ + Glycerophosphoglycerol + Octadecanoate (n-C18:0) in the cytosol. Lysophospholipase L1 2 acylglycerophosphoglycerol n C18 0 periplasm (EC 3.1.1.5), encoded by (Limosilactobacillus_frumenti_MAG_01__testmultiplegenomes.RAST.CDS.634 or Limosilactobacillus_frumenti_MAG_01__testmultiplegenomes.RAST.CDS.1256) or Limosilactobacillus_frumenti_MAG_01__testmultiplegenomes.RAST.CDS.538.
- H2O + 2-Acyl-sn-glycero-3-phosphoglycerol (n-C14:0) ⇌ H+ + Tetradecanoate (n-C14:0) + Glycerophosphoglycerol in the cytosol. Lysophospholipase L2 2 acylglycerophosphoglycerol n C14 0 (EC 3.1.1.5), encoded by (Limosilactobacillus_frumenti_MAG_01__testmultiplegenomes.RAST.CDS.1256 or Limosilactobacillus_frumenti_MAG_01__testmultiplegenomes.RAST.CDS.634) or Limosilactobacillus_frumenti_MAG_01__testmultiplegenomes.RAST.CDS.538.
- H2O + 2-Acyl-sn-glycero-3-phosphoglycerol (n-C16:0) ⇌ H+ + Hexadecanoate (n-C16:0) + Glycerophosphoglycerol in the cytosol. Lysophospholipase L2 2 acylglycerophosphoglycerol n C16 0 (EC 3.1.1.5), encoded by (Limosilactobacillus_frumenti_MAG_01__testmultiplegenomes.RAST.CDS.1256 or Limosilactobacillus_frumenti_MAG_01__testmultiplegenomes.RAST.CDS.634) or Limosilactobacillus_frumenti_MAG_01__testmultiplegenomes.RAST.CDS.538.
- H2O + 2-Acyl-sn-glycero-3-phosphoglycerol (n-C16:1) ⇌ H+ + Hexadecenoate (n-C16:1) + Glycerophosphoglycerol in the cytosol. Lysophospholipase L2 2 acylglycerophosphoglycerol n C16 1 (EC 3.1.1.5), encoded by (Limosilactobacillus_frumenti_MAG_01__testmultiplegenomes.RAST.CDS.1256 or Limosilactobacillus_frumenti_MAG_01__testmultiplegenomes.RAST.CDS.634) or Limosilactobacillus_frumenti_MAG_01__testmultiplegenomes.RAST.CDS.538.
- H2O + 2-Acyl-sn-glycero-3-phosphoglycerol (n-C18:0) ⇌ H+ + Glycerophosphoglycerol + Octadecanoate (n-C18:0) in the cytosol. Lysophospholipase L2 2 acylglycerophosphoglycerol n C18 0 (EC 3.1.1.5), encoded by (Limosilactobacillus_frumenti_MAG_01__testmultiplegenomes.RAST.CDS.634 or Limosilactobacillus_frumenti_MAG_01__testmultiplegenomes.RAST.CDS.1256) or Limosilactobacillus_frumenti_MAG_01__testmultiplegenomes.RAST.CDS.538.
- H2O + 2-Acyl-sn-glycero-3-phosphoglycerol (n-C18:1) ⇌ H+ + Glycerophosphoglycerol + Octadecenoate (n-C18:1) in the cytosol. Lysophospholipase L2 2 acylglycerophosphoglycerol n C18 1 (EC 3.1.1.5), encoded by (Limosilactobacillus_frumenti_MAG_01__testmultiplegenomes.RAST.CDS.634 or Limosilactobacillus_frumenti_MAG_01__testmultiplegenomes.RAST.CDS.1256) or Limosilactobacillus_frumenti_MAG_01__testmultiplegenomes.RAST.CDS.538.
- H2O + 2-Acyl-sn-glycero-3-phosphoethanolamine (n-C18:1) ⇌ H+ + Sn-Glycero-3-phosphoethanolamine + Octadecenoate (n-C18:1) in the cytosol. Lysophospholipase L2 2 acylglycerophosphoethanolamine n C18 1 (EC 3.1.1.5), encoded by (Limosilactobacillus_frumenti_MAG_01__testmultiplegenomes.RAST.CDS.1256 or Limosilactobacillus_frumenti_MAG_01__testmultiplegenomes.RAST.CDS.634) or Limosilactobacillus_frumenti_MAG_01__testmultiplegenomes.RAST.CDS.538.
- H2O + 1-Acyl-sn-glycero-3-phosphoethanolamine (n-C14:0) ⇌ H+ + Sn-Glycero-3-phosphoethanolamine + Tetradecanoate (n-C14:0) in the cytosol. Lysophospholipase L1 2 acylglycerophosphoethanolamine n C14 0 periplasm (EC 3.1.1.5), encoded by (Limosilactobacillus_frumenti_MAG_01__testmultiplegenomes.RAST.CDS.1256 or Limosilactobacillus_frumenti_MAG_01__testmultiplegenomes.RAST.CDS.634) or Limosilactobacillus_frumenti_MAG_01__testmultiplegenomes.RAST.CDS.538.
- H2O + 1-Acyl-sn-glycero-3-phosphoethanolamine (n-C14:1) ⇌ H+ + Sn-Glycero-3-phosphoethanolamine + Tetradecenoate (n-C14:1) in the cytosol. Lysophospholipase L1 2 acylglycerophosphoethanolamine n C14 1 periplasm (EC 3.1.1.5), encoded by (Limosilactobacillus_frumenti_MAG_01__testmultiplegenomes.RAST.CDS.634 or Limosilactobacillus_frumenti_MAG_01__testmultiplegenomes.RAST.CDS.1256) or Limosilactobacillus_frumenti_MAG_01__testmultiplegenomes.RAST.CDS.538.
- H2O + 1-Acyl-sn-glycero-3-phosphoethanolamine (n-C16:0) ⇌ H+ + Sn-Glycero-3-phosphoethanolamine + Hexadecanoate (n-C16:0) in the cytosol. Lysophospholipase L1 2 acylglycerophosphoethanolamine n C16 0 periplasm (EC 3.1.1.5), encoded by (Limosilactobacillus_frumenti_MAG_01__testmultiplegenomes.RAST.CDS.634 or Limosilactobacillus_frumenti_MAG_01__testmultiplegenomes.RAST.CDS.1256) or Limosilactobacillus_frumenti_MAG_01__testmultiplegenomes.RAST.CDS.538.
- H2O + 1-Acyl-sn-glycero-3-phosphoethanolamine (n-C16:1) ⇌ H+ + Sn-Glycero-3-phosphoethanolamine + Hexadecenoate (n-C16:1) in the cytosol. Lysophospholipase L1 2 acylglycerophosphoethanolamine n C16 1 periplasm (EC 3.1.1.5), encoded by (Limosilactobacillus_frumenti_MAG_01__testmultiplegenomes.RAST.CDS.634 or Limosilactobacillus_frumenti_MAG_01__testmultiplegenomes.RAST.CDS.1256) or Limosilactobacillus_frumenti_MAG_01__testmultiplegenomes.RAST.CDS.538.
- H2O + 2-Acyl-sn-glycero-3-phosphoethanolamine (n-C14:0) ⇌ H+ + Sn-Glycero-3-phosphoethanolamine + Tetradecanoate (n-C14:0) in the cytosol. Lysophospholipase L2 2 acylglycerophosphoethanolamine n C14 0 (EC 3.1.1.5), encoded by (Limosilactobacillus_frumenti_MAG_01__testmultiplegenomes.RAST.CDS.634 or Limosilactobacillus_frumenti_MAG_01__testmultiplegenomes.RAST.CDS.1256) or Limosilactobacillus_frumenti_MAG_01__testmultiplegenomes.RAST.CDS.538.
- H2O + 2-Acyl-sn-glycero-3-phosphoethanolamine (n-C16:0) ⇌ H+ + Sn-Glycero-3-phosphoethanolamine + Hexadecanoate (n-C16:0) in the cytosol. Lysophospholipase L2 2 acylglycerophosphoethanolamine n C16 0 (EC 3.1.1.5), encoded by (Limosilactobacillus_frumenti_MAG_01__testmultiplegenomes.RAST.CDS.634 or Limosilactobacillus_frumenti_MAG_01__testmultiplegenomes.RAST.CDS.1256) or Limosilactobacillus_frumenti_MAG_01__testmultiplegenomes.RAST.CDS.538.
- H2O + 2-Acyl-sn-glycero-3-phosphoethanolamine (n-C16:1) ⇌ H+ + Sn-Glycero-3-phosphoethanolamine + Hexadecenoate (n-C16:1) in the cytosol. Lysophospholipase L2 2 acylglycerophosphoethanolamine n C16 1 (EC 3.1.1.5), encoded by (Limosilactobacillus_frumenti_MAG_01__testmultiplegenomes.RAST.CDS.1256 or Limosilactobacillus_frumenti_MAG_01__testmultiplegenomes.RAST.CDS.634) or Limosilactobacillus_frumenti_MAG_01__testmultiplegenomes.RAST.CDS.538.
- H2O + 2-Acyl-sn-glycero-3-phosphoethanolamine (n-C18:0) ⇌ H+ + Sn-Glycero-3-phosphoethanolamine + Octadecanoate (n-C18:0) in the cytosol. Lysophospholipase L2 2 acylglycerophosphoethanolamine n C18 0 (EC 3.1.1.5), encoded by (Limosilactobacillus_frumenti_MAG_01__testmultiplegenomes.RAST.CDS.634 or Limosilactobacillus_frumenti_MAG_01__testmultiplegenomes.RAST.CDS.1256) or Limosilactobacillus_frumenti_MAG_01__testmultiplegenomes.RAST.CDS.538.
- ATP + ACP + Hexadecenoate (n-C16:1) → 2 H+ + Diphosphate + AMP + Cis-hexadec-9-enoyl-[acyl-carrier protein] (n-C16:1) in the cytosol. acyl acyl carrier protein synthetase n C16 1 (EC 6.2.1.20), encoded by Limosilactobacillus_frumenti_MAG_01__testmultiplegenomes.RAST.CDS.901 or Limosilactobacillus_frumenti_MAG_01__testmultiplegenomes.RAST.CDS.505.